Metabolic pathways - Leifsonia sp. PS1209 (part 5 of 5)
KEGG pathway leif01100
Organism: Leifsonia sp. PS1209 (Prokaryotes > Bacteria > Actinomycetota > Leifsonia)
Derived from the reference map by orthology, which does not show that the pathway is active here.
Only part of this genome's gene assignments is listed here.

Further reactions
* D-Gluconic acid <=> 6-Phospho-D-gluconate. ATP + D-Gluconic acid <=> ADP + 6-Phospho-D-gluconate (R01737, EC 2.7.1.12). Catalysed by gluconokinase: HF024_02150.
* O-Phospho-L-serine <=> L-Cysteine. O-Phospho-L-serine + Hydrogen sulfide <=> L-Cysteine + Orthophosphate (R07274, EC 2.5.1.47). Catalysed by cysteine synthase: cysK.
* Thymidine <=> dTMP. ATP + Thymidine <=> ADP + dTMP (R01567, EC 2.7.1.21). Catalysed by thymidine kinase: HF024_04495.
* Thymidine <=> dTMP. dTMP + H2O <=> Thymidine + Orthophosphate (R01569, EC 3.1.3.5). Catalysed by 5'-nucleotidase: HF024_15335; 5'-nucleotidase: HF024_17525.
* HCO3- <=> CO2. HCO3- + H+ <=> CO2 + H2O (R10092, EC 4.2.1.1). Catalysed by carbonic anhydrase: HF024_04355.
* ADP-glucose <=> alpha-Maltose 1-phosphate. ADP-glucose + D-Glucose 1-phosphate <=> ADP + alpha-Maltose 1-phosphate (R11530, EC 2.4.1.342). Catalysed by alpha-maltose-1-phosphate synthase: glgA (HF024_10245).
* Starch <=> Dextrin. Starch <=> Dextrin + Maltose (R02112, EC 3.2.1.1). Catalysed by maltose alpha-D-glucosyltransferase / alpha-amylase: treS (HF024_10220).
* Maltodextrin <=> Maltose. Maltodextrin + H2O <=> Maltose (R11262, EC 3.2.1.1). Catalysed by maltose alpha-D-glucosyltransferase / alpha-amylase: treS.
* Maltose <=> alpha,alpha-Trehalose (R01557, EC 5.4.99.16). Catalysed by maltose alpha-D-glucosyltransferase / alpha-amylase: treS.
* Maltose <=> alpha-Maltose 1-phosphate. ATP + Maltose <=> ADP + alpha-Maltose 1-phosphate (R09945, EC 2.7.1.175). Catalysed by maltokinase: HF024_13760.
* Tetrahydrobiopterin <=> 7,8-Dihydrobiopterin. Tetrahydrobiopterin + NADP+ <=> 7,8-Dihydrobiopterin + NADPH + H+ (R11765, EC 1.5.1.3). Catalysed by dihydrofolate reductase: HF024_11400.
* Naringenin <=> Naringenin 7-O-beta-D-glucoside. Naringenin 7-O-beta-D-glucoside + H2O <=> Naringenin + beta-D-Glucose (R13081, EC 3.2.1.21). Catalysed by beta-glucosidase: HF024_17880; beta-glucosidase: HF024_01475, HF024_03160.
* Tyramine <=> 4-Hydroxyphenylacetaldehyde. Tyramine + H2O + Oxygen <=> 4-Hydroxyphenylacetaldehyde + Ammonia + Hydrogen peroxide (R02382, EC 1.4.3.21). Catalysed by primary-amine oxidase: HF024_06295.
* 1,3-Diaminopropane <=> 3-Aminopropanal. 1,3-Diaminopropane + Oxygen + H2O <=> 3-Aminopropanal + Ammonia + Hydrogen peroxide (R03139, EC 1.4.3.21). Catalysed by primary-amine oxidase: HF024_06295.
* (S)-4-Hydroxymandelonitrile <=> Dhurrin. Dhurrin + H2O <=> (S)-4-Hydroxymandelonitrile + beta-D-Glucose (R10035, EC 3.2.1.21). Catalysed by beta-glucosidase: HF024_17880; beta-glucosidase: HF024_01475, HF024_03160.
* Sphinganine 1-phosphate <=> Ethanolamine phosphate. Sphinganine 1-phosphate <=> Ethanolamine phosphate + Hexadecanal (R02464, EC 4.1.2.27). Catalysed by sphinganine-1-phosphate aldolase: HF024_07410.
* 2-Hydroxyhepta-2,4-dienedioate <=> 2,4-Dihydroxyhept-2-enedioate. 2-Hydroxyhepta-2,4-dienedioate + H2O <=> 2,4-Dihydroxyhept-2-enedioate (R06897, EC 4.2.1.-). Catalysed by 2-oxo-hept-3-ene-1,7-dioate hydratase: hpaH (HF024_06185).
* 2-Oxohept-3-enedioate <=> 2,4-Dihydroxyhept-2-enedioate. 2-Oxohept-3-enedioate + H2O <=> 2,4-Dihydroxyhept-2-enedioate (R04132, EC 4.2.1.-). Catalysed by 2-oxo-hept-3-ene-1,7-dioate hydratase: hpaH.
* Dopamine <=> 3,4-Dihydroxyphenylacetaldehyde. Dopamine + H2O + Oxygen <=> 3,4-Dihydroxyphenylacetaldehyde + Ammonia + Hydrogen peroxide (R04300, EC 1.4.3.21). Catalysed by primary-amine oxidase: HF024_06295.
* Propanoate <=> Propanoyl-CoA. ATP + Propanoate + CoA <=> AMP + Diphosphate + Propanoyl-CoA (R00925, EC 6.2.1.1). Catalysed by acetyl-CoA synthetase: acs.
* Propanoate <=> Propanoyl phosphate. ATP + Propanoate <=> ADP + Propanoyl phosphate (R01353, EC 2.7.2.1). Catalysed by acetate kinase: HF024_04425.
* D-Tagatose 6-phosphate <=> D-Tagatose 1,6-bisphosphate. D-Tagatose 6-phosphate + ATP <=> D-Tagatose 1,6-bisphosphate + ADP (R03236, EC 2.7.1.11). Catalysed by ATP-dependent phosphofructokinase / diphosphate-dependent phosphofructokinase: HF024_07035.
* Glycerone <=> Glycerone phosphate. Phosphoenolpyruvate + Glycerone <=> Pyruvate + Glycerone phosphate (R01012, EC 2.7.1.121). Catalysed by phosphoenolpyruvate---glycerone phosphotransferase subunit DhaK: dhaK (HF024_11440); phosphoenolpyruvate---glycerone phosphotransferase subunit DhaL: dhaL (HF024_11435); phosphoenolpyruvate---glycerone phosphotransferase subunit DhaM: dhaM (HF024_11430).
* Agmatine <=> N-Carbamoylputrescine. Agmatine + H2O <=> N-Carbamoylputrescine + Ammonia (R01416, EC 3.5.3.12). Catalysed by agmatine deiminase: HF024_03125.
* N-Carbamoylputrescine <=> Putrescine. N-Carbamoylputrescine + H2O <=> Putrescine + CO2 + Ammonia (R01152, EC 3.5.1.53). Catalysed by N-carbamoylputrescine amidase: HF024_03130.
* Putrescine <=> 4-Aminobutyraldehyde. Putrescine + Oxygen + H2O <=> 4-Aminobutyraldehyde + Ammonia + Hydrogen peroxide (R01151, EC 1.4.3.10). Catalysed by putrescine oxidase: HF024_03120.
* 4-Aminobutyraldehyde <=> 4-Aminobutanoate. 4-Aminobutyraldehyde + NADP+ + H2O <=> 4-Aminobutanoate + NADPH + H+ (R01986, EC 1.2.1.3). Catalysed by aldehyde dehydrogenase (NAD+): HF024_07240.
* 4-Aminobutyraldehyde <=> 4-Aminobutanoate. 4-Aminobutyraldehyde + NAD+ + H2O <=> 4-Aminobutanoate + NADH + H+ (R02549, EC 1.2.1.3). Catalysed by aldehyde dehydrogenase (NAD+): HF024_07240.
* N-Methylputrescine <=> 1-Methylpyrrolinium. N-Methylputrescine + Oxygen + H+ <=> 1-Methylpyrrolinium + Hydrogen peroxide + Ammonia (R04027, EC 1.4.3.21). Catalysed by primary-amine oxidase: HF024_06295.
* Putrescine <=> N-Acetylputrescine. Acetyl-CoA + Putrescine <=> CoA + N-Acetylputrescine (R01154, EC 2.3.1.57). Catalysed by diamine N-acetyltransferase: HF024_14410.
* 3,4-Dihydroxymandelaldehyde <=> 3,4-Dihydroxyphenylethyleneglycol. 3,4-Dihydroxyphenylethyleneglycol + NAD+ <=> 3,4-Dihydroxymandelaldehyde + NADH + H+ (R04880, EC 1.1.1.1). Catalysed by alcohol dehydrogenase: HF024_06115, HF024_06350; alcohol dehydrogenase, propanol-preferring: HF024_07310, HF024_13885, HF024_13935.
* L-Glutamate 5-semialdehyde <=> L-Glutamate. L-Glutamate 5-semialdehyde + NAD+ + H2O <=> L-Glutamate + NADH + H+ (R00245, EC 1.2.1.88). Catalysed by RHH-type transcriptional regulator, proline utilization regulon repressor / proline dehydrogenase / delta 1-pyrroline-5-carboxylate dehydrogenase: HF024_01255.
* D-Galactose <=> D-Tagatose (R13545, EC 5.3.1.4). Catalysed by L-arabinose isomerase: araA.
* Lactose <=> alpha-D-Glucose + D-Galactose. Lactose + H2O <=> alpha-D-Glucose + D-Galactose (R01678, EC 3.2.1.23). Catalysed by beta-galactosidase: HF024_11105, HF024_18640.
* Raffinose <=> Sucrose. Raffinose + H2O <=> D-Galactose + Sucrose (R01103, EC 3.2.1.22). Catalysed by alpha-galactosidase: melA (HF024_02035); alpha-galactosidase: HF024_03470, HF024_03475.
* Melibiose <=> D-Glucose. Melibiose + H2O <=> D-Galactose + D-Glucose (R01101, EC 3.2.1.22). Catalysed by alpha-galactosidase: melA; alpha-galactosidase: HF024_03470, HF024_03475.
* D-Gal alpha 1->6D-Gal alpha 1->6D-Glucose <=> D-Galactose. D-Gal alpha 1->6D-Gal alpha 1->6D-Glucose + H2O <=> D-Galactose + Melibiose (R05549, EC 3.2.1.22). Catalysed by alpha-galactosidase: melA; alpha-galactosidase: HF024_03470, HF024_03475.
* Raffinose <=> Stachyose. Stachyose + H2O <=> Raffinose + D-Galactose (R03634, EC 3.2.1.22). Catalysed by alpha-galactosidase: melA; alpha-galactosidase: HF024_03470, HF024_03475.
* sn-Glycerol 3-phosphate <=> Glycerol. sn-Glycerol 3-phosphate + H2O <=> Glycerol + Orthophosphate (R00841, EC 3.1.3.21). Catalysed by glycerol-1-phosphatase: HF024_01180.
* sn-Glycerol 3-phosphate <=> Glycerol. ATP + Glycerol <=> ADP + sn-Glycerol 3-phosphate (R00847, EC 2.7.1.30). Catalysed by glycerol kinase: glpK (HF024_04810).
* N-Acetyl-D-glucosamine 6-phosphate <=> D-Glucosamine 6-phosphate. N-Acetyl-D-glucosamine 6-phosphate + H2O <=> D-Glucosamine 6-phosphate + Acetate (R02059, EC 3.5.1.25). Catalysed by N-acetylglucosamine-6-phosphate deacetylase: nagA (HF024_14310), nagA (HF024_14345).
* N-Acetyl-D-glucosamine 6-phosphate <=> N-Acetylmuramic acid 6-phosphate. (R)-Lactate + N-Acetyl-D-glucosamine 6-phosphate <=> N-Acetylmuramic acid 6-phosphate + H2O (R08555, EC 4.2.1.126). Catalysed by N-acetylmuramic acid 6-phosphate etherase: murQ (HF024_16445).
* Lactosylceramide <=> Globotriaosylceramide. H2O + Globotriaosylceramide <=> D-Galactose + Lactosylceramide (R05961, EC 3.2.1.22). Catalysed by alpha-galactosidase: melA; alpha-galactosidase: HF024_03470, HF024_03475.
* Globotriaosylceramide <=> Globoside. H2O + Globoside <=> N-Acetyl-D-galactosamine + Globotriaosylceramide (R05963, EC 3.2.1.52). Catalysed by hexosaminidase: HF024_02155, HF024_14250.
* GM3 <=> GM2. GM2 + H2O <=> GM3 + N-Acetyl-D-galactosamine (R06004, EC 3.2.1.52). Catalysed by hexosaminidase: HF024_02155, HF024_14250.
* CDP-diacylglycerol <=> Phosphatidylglycerophosphate. CDP-diacylglycerol + sn-Glycerol 3-phosphate <=> CMP + Phosphatidylglycerophosphate (R01801, EC 2.7.8.5). Catalysed by CDP-diacylglycerol---glycerol-3-phosphate 3-phosphatidyltransferase: pgsA (HF024_12035).
* CDP-diacylglycerol + Phosphatidylglycerol <=> Cardiolipin. Phosphatidylglycerol + CDP-diacylglycerol <=> Cardiolipin + CMP (R02030, EC 2.7.8.41). Catalysed by cardiolipin synthase (CMP-forming): HF024_11720.
* Cardiolipin <=> Phosphatidylglycerol. 2 Phosphatidylglycerol <=> Cardiolipin + Glycerol (R07390, EC 2.7.8.-). Catalysed by cardiolipin synthase A/B: cls (HF024_02415), cls (HF024_15985).
* D-Glucose 6-phosphate <=> D-Glucose. ATP + D-Glucose <=> ADP + D-Glucose 6-phosphate (R00299, EC 2.7.1.2). Catalysed by glucokinase: HF024_00685.
* D-Glucose 6-phosphate <=> D-Fructose 6-phosphate (R00771, EC 5.3.1.9). Catalysed by glucose-6-phosphate isomerase: HF024_10350.
* Lactosylceramide <=> Glucosylceramide. Lactosylceramide + H2O <=> Glucosylceramide + D-Galactose (R03355, EC 3.2.1.23). Catalysed by beta-galactosidase: HF024_11105, HF024_18640.
* Lactosylceramide sulfate <=> Gangliotriaosylceramide-II3 sulfate. Gangliotriaosylceramide-II3 sulfate + H2O <=> Lactosylceramide sulfate + N-Acetyl-D-galactosamine (R12963, EC 3.2.1.52). Catalysed by hexosaminidase: HF024_02155, HF024_14250.
* Cys-Gly <=> Glycine + L-Cysteine. Cys-Gly + H2O <=> L-Cysteine + Glycine (R00899, EC 3.4.11.2). Catalysed by aminopeptidase N: pepN (HF024_08985).
* R-S-Cysteinylglycine <=> S-Substituted L-cysteine. R-S-Cysteinylglycine + H2O <=> S-Substituted L-cysteine + Glycine (R04951, EC 3.4.11.2). Catalysed by aminopeptidase N: pepN.
* L-Fucono-1,5-lactone <=> L-Fuconate. L-Fucono-1,5-lactone + H2O <=> L-Fuconate (R10689, EC 3.1.1.120). Catalysed by L-fucono-1,5-lactonase: HF024_17285.
* Peptide <=> L-Proline. Peptide + H2O <=> L-Proline + Peptide (R00135, EC 3.4.11.5). Catalysed by proline iminopeptidase: pip (HF024_16590).
* 4-Hydroxy-2-oxoglutarate <=> Glyoxylate. 4-Hydroxy-2-oxoglutarate <=> Pyruvate + Glyoxylate (R00470, EC 4.1.3.42). Catalysed by 2-dehydro-3-deoxyphosphogluconate aldolase / (4S)-4-hydroxy-2-oxoglutarate aldolase: HF024_00790.
* ITP <=> IMP. ITP + H2O <=> IMP + Diphosphate (R00720, EC 3.6.1.66). Catalysed by XTP/dITP diphosphohydrolase: rdgB.
* ITP <=> IDP. ATP + IDP <=> ADP + ITP (R00722, EC 2.7.4.6). Catalysed by nucleoside-diphosphate kinase: ndk.
* Ethanol <=> Acetaldehyde. Ethanol + NADP+ <=> Acetaldehyde + NADPH + H+ (R00746, EC 1.1.1.2). Catalysed by alcohol dehydrogenase (NADP+): HF024_18650.
* Ethanol <=> Acetaldehyde. Ethanol + NAD+ <=> Acetaldehyde + NADH + H+ (R00754, EC 1.1.1.1). Catalysed by alcohol dehydrogenase: HF024_06115, HF024_06350; alcohol dehydrogenase, propanol-preferring: HF024_07310, HF024_13885, HF024_13935.
* D-Ribose <=> D-Ribose 5-phosphate. ATP + D-Ribose <=> ADP + D-Ribose 5-phosphate (R01051, EC 2.7.1.15). Catalysed by ribokinase: HF024_02570, HF024_13315, HF024_17010.
* O-Acetyl-L-homoserine <=> L-Homocysteine. O-Acetyl-L-homoserine + Hydrogen sulfide <=> L-Homocysteine + Acetate (R01287, EC 2.5.1.49). Catalysed by O-acetylhomoserine (thiol)-lyase: HF024_05585, HF024_12945, HF024_13865.
* D-Xylose <=> D-Xylulose (R01432, EC 5.3.1.5). Catalysed by xylose isomerase: HF024_03845.
* D-Xylose <=> Xylitol. Xylitol + Oxygen <=> D-Xylose + Hydrogen peroxide (R07152, EC 1.1.3.41). Catalysed by alditol oxidase: HF024_17225.
* Deoxycytidine <=> dCMP. dCMP + H2O <=> Deoxycytidine + Orthophosphate (R01664, EC 3.1.3.5). Catalysed by 5'-nucleotidase: HF024_15335; 5'-nucleotidase: HF024_17525.
* (R)-S-Lactoylglutathione <=> (R)-Lactate. (R)-S-Lactoylglutathione + H2O <=> Glutathione + (R)-Lactate (R01736, EC 3.1.2.6). Catalysed by hydroxyacylglutathione hydrolase: HF024_14225.
* 2-Keto-D-gluconic acid <=> D-Gluconic acid. D-Gluconic acid + FAD <=> 2-Keto-D-gluconic acid + FADH2 (R01741, EC 1.1.99.3). Catalysed by gluconate 2-dehydrogenase gamma chain: HF024_04025.
* O-Acetyl-L-homoserine <=> L-Homoserine. Acetyl-CoA + L-Homoserine <=> CoA + O-Acetyl-L-homoserine (R01776, EC 2.3.1.31). Catalysed by homoserine O-acetyltransferase/O-succinyltransferase: HF024_05570.
* Quinate <=> 3-Dehydroquinate. Quinate + NAD+ <=> 3-Dehydroquinate + NADH + H+ (R01872, EC 1.1.1.24). Catalysed by quinate/shikimate dehydrogenase (NAD+): HF024_03830.
* O-Acetyl-L-homoserine <=> L-Homocysteine. O-Acetyl-L-homoserine + Thiosulfate + Thioredoxin + H+ <=> L-Homocysteine + Sulfite + Thioredoxin disulfide + Acetate (R02026). Catalysed by cystathionine gamma-synthase: HF024_03755; O-acetylhomoserine (thiol)-lyase: HF024_05585, HF024_12945, HF024_13865.
* Imidazole-4-acetaldehyde <=> Imidazole-4-acetate. Imidazole-4-acetaldehyde + NAD+ + H2O <=> Imidazole-4-acetate + NADH + H+ (R04065, EC 1.2.1.3). Catalysed by aldehyde dehydrogenase (NAD+): HF024_07240.
* Nicotinamide-beta-riboside <=> Nicotinamide D-ribonucleotide. Nicotinamide D-ribonucleotide + H2O <=> Nicotinamide-beta-riboside + Orthophosphate (R02323, EC 3.1.3.5). Catalysed by 5'-nucleotidase: HF024_15335; 5'-nucleotidase: HF024_17525.
* Nicotinamide D-ribonucleotide <=> NAD+. NAD+ + H2O <=> AMP + Nicotinamide D-ribonucleotide (R00103, EC 3.6.1.22). Catalysed by NAD+ diphosphatase: nudC.
* L-Rhamnose <=> L-Rhamnulose (R02437, EC 5.3.1.14). Catalysed by L-rhamnose isomerase / sugar isomerase: rhaI (HF024_01385).
* Deoxyuridine <=> dUMP. ATP + Deoxyuridine <=> ADP + dUMP (R02099, EC 2.7.1.21). Catalysed by thymidine kinase: HF024_04495.
* Deoxyuridine <=> dUMP. dUMP + H2O <=> Deoxyuridine + Orthophosphate (R02102, EC 3.1.3.5). Catalysed by 5'-nucleotidase: HF024_15335; 5'-nucleotidase: HF024_17525.
* Mannitol <=> D-Mannitol 1-phosphate. Protein N(pi)-phospho-L-histidine + Mannitol <=> Protein histidine + D-Mannitol 1-phosphate (R02704, EC 2.7.1.197). Catalysed by mannitol PTS system EIICBA or EIICB component: HF024_00810.
* beta-D-Fructose 6-phosphate <=> alpha-D-Glucose 6-phosphate. alpha-D-Glucose 6-phosphate <=> beta-D-Fructose 6-phosphate (R02740, EC 5.3.1.9). Catalysed by glucose-6-phosphate isomerase: HF024_10350.
* 2-Deoxy-D-ribose 5-phosphate <=> D-Glyceraldehyde 3-phosphate. 2-Deoxy-D-ribose 5-phosphate <=> D-Glyceraldehyde 3-phosphate + Acetaldehyde (R01066, EC 4.1.2.4). Catalysed by deoxyribose-phosphate aldolase: deoC (HF024_02595), deoC (HF024_06960).
* 2-Deoxy-D-ribose 5-phosphate <=> Deoxyribose. 2-Deoxy-D-ribose 5-phosphate + ADP <=> Deoxyribose + ATP (R02750, EC 2.7.1.15). Catalysed by ribokinase: HF024_02570, HF024_13315, HF024_17010.
* 3-Oxoacyl-[acyl-carrier protein] <=> (3R)-3-Hydroxyacyl-[acyl-carrier protein]. (3R)-3-Hydroxyacyl-[acyl-carrier protein] + NADP+ <=> 3-Oxoacyl-[acyl-carrier protein] + NADPH + H+ (R02767, EC 1.1.1.100). Catalysed by 3-oxoacyl-[acyl-carrier protein] reductase: HF024_00885.
* UDP-N-acetylmuramoyl-L-alanine <=> UDP-N-acetylmuramoyl-L-alanyl-D-glutamate. ATP + UDP-N-acetylmuramoyl-L-alanine + D-Glutamate <=> ADP + Orthophosphate + UDP-N-acetylmuramoyl-L-alanyl-D-glutamate (R02783, EC 6.3.2.9). Catalysed by UDP-N-acetylmuramoylalanine--D-glutamate ligase: HF024_11595.
* UDP-N-acetylmuramoyl-L-alanyl-gamma-D-glutamyl-L-lysine <=> UDPMurNAc(oyl-L-Ala-D-gamma-Glu-L-Lys-D-Ala-D-Ala). ATP + UDP-N-acetylmuramoyl-L-alanyl-gamma-D-glutamyl-L-lysine + D-Alanyl-D-alanine <=> ADP + Orthophosphate + UDPMurNAc(oyl-L-Ala-D-gamma-Glu-L-Lys-D-Ala-D-Ala) (R04573, EC 6.3.2.10). Catalysed by UDP-N-acetylmuramoyl-tripeptide--D-alanyl-D-alanine ligase: HF024_11605.
* Undecaprenyl-diphospho-N-acetylmuramoyl-(N-acetylglucosamine)-L-alanyl-gamma-D-glutamyl-L-lysyl-D-alanyl-D-alanine <=> Undecaprenyl-diphospho-N-acetylmuramoyl-(N-acetylglucosamine)-L-alanyl-D-isoglutaminyl-L-lysyl-D-alanyl-D-alanine. ATP + Undecaprenyl-diphospho-N-acetylmuramoyl-(N-acetylglucosamine)-L-alanyl-gamma-D-glutamyl-L-lysyl-D-alanyl-D-alanine + Ammonia <=> ADP + Orthophosphate + Undecaprenyl-diphospho-N-acetylmuramoyl-(N-acetylglucosamine)-L-alanyl-D-isoglutaminyl-L-lysyl-D-alanyl-D-alanine (R05030, EC 6.3.5.13). Catalysed by lipid II isoglutaminyl synthase (glutamine-hydrolysing): HF024_11245.
* XTP <=> Xanthosine 5'-phosphate. XTP + H2O <=> Xanthosine 5'-phosphate + Diphosphate (R02720, EC 3.6.1.66). Catalysed by XTP/dITP diphosphohydrolase: rdgB.
* UDP-N-acetylmuramoyl-L-alanine <=> UDP-N-acetylmuramate. ATP + UDP-N-acetylmuramate + L-Alanine <=> ADP + Orthophosphate + UDP-N-acetylmuramoyl-L-alanine (R03193, EC 6.3.2.8). Catalysed by UDP-N-acetylmuramate--alanine ligase: murC (HF024_11580).
* O-Acetyl-L-homoserine <=> L-Cystathionine. O-Acetyl-L-homoserine + L-Cysteine <=> L-Cystathionine + Acetate (R03217, EC 2.5.1.48). Catalysed by cystathionine gamma-synthase: HF024_03755.
* 4-Trimethylammoniobutanal <=> 4-Trimethylammoniobutanoate. 4-Trimethylammoniobutanal + NAD+ + H2O <=> 4-Trimethylammoniobutanoate + NADH + H+ (R03283, EC 1.2.1.3). Catalysed by aldehyde dehydrogenase (NAD+): HF024_07240.
* 3-Carboxy-cis,cis-muconate <=> 3,4-Dihydroxybenzoate. 3,4-Dihydroxybenzoate + Oxygen <=> 3-Carboxy-cis,cis-muconate (R01631, EC 1.13.11.3). Catalysed by protocatechuate 3,4-dioxygenase, alpha subunit: pcaG (HF024_10700); protocatechuate 3,4-dioxygenase, beta subunit: pcaH (HF024_10705).
* 2-Carboxy-2,5-dihydro-5-oxofuran-2-acetate <=> 2-Oxo-2,3-dihydrofuran-5-acetate. 2-Carboxy-2,5-dihydro-5-oxofuran-2-acetate <=> 2-Oxo-2,3-dihydrofuran-5-acetate + CO2 (R03470, EC 4.1.1.44). Catalysed by 4-carboxymuconolactone decarboxylase: HF024_18030.
* Carbamate <=> Carbamoyl phosphate. ATP + Carbamate <=> ADP + Carbamoyl phosphate (R01395, EC 6.3.5.5). Catalysed by carbamoyl-phosphate synthase small subunit: carA.
* D-Allose 6-phosphate <=> D-Allulose 6-phosphate (R09030, EC 5.3.1.6). Catalysed by ribose 5-phosphate isomerase B: HF024_07190, HF024_08990.
* L-Selenocysteine <=> L-Alanine + Hydrogen selenide. L-Selenocysteine + Reduced acceptor <=> Hydrogen selenide + L-Alanine + Acceptor (R03599, EC 4.4.1.16). Catalysed by cysteine desulfurase / selenocysteine lyase: sufS (HF024_08155).
* 2-Dehydro-3-deoxy-L-fuconate <=> L-Fuconate. L-Fuconate <=> 2-Dehydro-3-deoxy-L-fuconate + H2O (R03688, EC 4.2.1.68). Catalysed by L-fuconate dehydratase: HF024_18630.
* Aminoacetone <=> Methylglyoxal. Aminoacetone + H2O + Oxygen <=> Methylglyoxal + Ammonia + Hydrogen peroxide (R02529, EC 1.4.3.21). Catalysed by primary-amine oxidase: HF024_06295.
* Phylloquinone <=> Phylloquinol. Phylloquinone + NADH + H+ <=> Phylloquinol + NAD+ (R03816, EC 1.6.5.2). Catalysed by NAD(P)H dehydrogenase (quinone): HF024_12515, HF024_17985.
* Glutaminyl-tRNA <=> L-Glutamyl-tRNA(Gln). Glutaminyl-tRNA + L-Glutamate + Orthophosphate + ADP <=> L-Glutamyl-tRNA(Gln) + L-Glutamine + ATP + H2O (R03905, EC 6.3.5.7). Catalysed by aspartyl-tRNA(Asn)/glutamyl-tRNA(Gln) amidotransferase subunit A: gatA (HF024_08700); aspartyl-tRNA(Asn)/glutamyl-tRNA(Gln) amidotransferase subunit B: gatB (HF024_08705); aspartyl-tRNA(Asn)/glutamyl-tRNA(Gln) amidotransferase subunit C: gatC (HF024_08695).
* Globoside <=> alpha-D-Galactosyl-(1->4)-beta-D-galactosyl-(1->4)-beta-D-glucosyl-(1<->1)-ceramide. alpha-D-Galactosyl-(1->4)-beta-D-galactosyl-(1->4)-beta-D-glucosyl-(1<->1)-ceramide + N-Acetyl-D-galactosamine <=> Globoside + H2O (R04184, EC 3.2.1.52). Catalysed by hexosaminidase: HF024_02155, HF024_14250.
* alpha-D-Galactosyl-(1->4)-beta-D-galactosyl-(1->4)-beta-D-glucosyl-(1<->1)-ceramide <=> Lactosylceramide. alpha-D-Galactosyl-(1->4)-beta-D-galactosyl-(1->4)-beta-D-glucosyl-(1<->1)-ceramide + H2O <=> D-Galactose + Lactosylceramide (R03618, EC 3.2.1.22). Catalysed by alpha-galactosidase: melA; alpha-galactosidase: HF024_03470, HF024_03475.
* O-1-Alk-1-enyl-2-acyl-sn-glycero-3-phosphoethanolamine <=> 1-Alkenyl-2-acylglycerol. O-1-Alk-1-enyl-2-acyl-sn-glycero-3-phosphoethanolamine + H2O <=> 1-Alkenyl-2-acylglycerol + Ethanolamine phosphate (R07381, EC 3.1.4.3). Catalysed by phospholipase C: HF024_07760.
* N-Acetyl-D-galactosaminyl-(N-acetylneuraminyl)-D-galactosyl-D-glucosylceramide <=> GM3. N-Acetyl-D-galactosaminyl-(N-acetylneuraminyl)-D-galactosyl-D-glucosylceramide + H2O <=> GM3 + N-Acetyl-D-galactosamine (R04586, EC 3.2.1.52). Catalysed by hexosaminidase: HF024_02155, HF024_14250.
* Phenylpropanoate <=> cis-3-(Carboxy-ethyl)-3,5-cyclo-hexadiene-1,2-diol. Phenylpropanoate + Oxygen + NADH + H+ <=> cis-3-(Carboxy-ethyl)-3,5-cyclo-hexadiene-1,2-diol + NAD+ (R06782, EC 1.14.12.19). Catalysed by 3-phenylpropionate/trans-cinnamate dioxygenase ferredoxin reductase component: HF024_13605; 3-phenylpropionate/trans-cinnamate dioxygenase ferredoxin component: HF024_10310.
* 5-Hydroxyindoleacetaldehyde <=> 5-Hydroxyindoleacetate. 5-Hydroxyindoleacetaldehyde + NAD+ + H2O <=> 5-Hydroxyindoleacetate + H+ + NADH (R04903, EC 1.2.1.3). Catalysed by aldehyde dehydrogenase (NAD+): HF024_07240.
* L-Selenocysteine <=> L-Selenocystathionine. O-Phosphorylhomoserine + L-Selenocysteine <=> L-Selenocystathionine + Orthophosphate (R04944, EC 2.5.1.48). Catalysed by cystathionine gamma-synthase: HF024_03755.
* L-Selenocystathionine <=> Selenohomocysteine. L-Selenocystathionine + H2O <=> Selenohomocysteine + Ammonia + Pyruvate (R04941, EC 4.4.1.13). Catalysed by cysteine-S-conjugate beta-lyase: HF024_13860, HF024_14660.
* Selenohomocysteine <=> L-Selenomethionine. Selenohomocysteine + 5-Methyltetrahydropteroyltri-L-glutamate <=> L-Selenomethionine + Tetrahydropteroyltri-L-glutamate (R09365, EC 2.1.1.14). Catalysed by 5-methyltetrahydropteroyltriglutamate--homocysteine methyltransferase: metE.
* L-Selenocysteine <=> L-Selenocystathionine. O-Succinyl-L-homoserine + L-Selenocysteine <=> L-Selenocystathionine + Succinate (R04946, EC 2.5.1.48). Catalysed by cystathionine gamma-synthase: HF024_03755.
* GA2 <=> Lactosylceramide. GA2 + H2O <=> Lactosylceramide + N-Acetyl-D-galactosamine (R03492, EC 3.2.1.52). Catalysed by hexosaminidase: HF024_02155, HF024_14250.
* trans-3-Chloroacrylic acid <=> trans-3-Chloroallyl aldehyde. trans-3-Chloroallyl aldehyde + H2O <=> trans-3-Chloroacrylic acid + 2 H+ (R05237, EC 1.2.1.3). Catalysed by aldehyde dehydrogenase (NAD+): HF024_07240.
* trans-3-Chloroallyl aldehyde <=> trans-3-Chloro-2-propene-1-ol. trans-3-Chloro-2-propene-1-ol + NAD+ <=> trans-3-Chloroallyl aldehyde + NADH + H+ (R05233, EC 1.1.1.1). Catalysed by alcohol dehydrogenase: HF024_06115, HF024_06350; alcohol dehydrogenase, propanol-preferring: HF024_07310, HF024_13885, HF024_13935.
* cis-3-Chloroacrylic acid <=> cis-3-Chloroallyl aldehyde. cis-3-Chloroallyl aldehyde + H2O <=> cis-3-Chloroacrylic acid + 2 H+ (R05238, EC 1.2.1.3). Catalysed by aldehyde dehydrogenase (NAD+): HF024_07240.
* cis-3-Chloroallyl aldehyde <=> cis-3-Chloro-2-propene-1-ol. cis-3-Chloro-2-propene-1-ol + NAD+ <=> cis-3-Chloroallyl aldehyde + NADH + H+ (R05234, EC 1.1.1.1). Catalysed by alcohol dehydrogenase: HF024_06115, HF024_06350; alcohol dehydrogenase, propanol-preferring: HF024_07310, HF024_13885, HF024_13935.
* Chloroacetic acid <=> Chloroacetaldehyde. Chloroacetaldehyde + NAD+ + H2O <=> Chloroacetic acid + NADH + H+ (R05286, EC 1.2.1.3). Catalysed by aldehyde dehydrogenase (NAD+): HF024_07240.
* L-Allothreonine <=> Glycine. L-Allothreonine <=> Glycine + Acetaldehyde (R06171, EC 4.1.2.48). Catalysed by threonine aldolase: HF024_17675.
* (R)-Lipoate <=> Lipoyl-AMP. ATP + (R)-Lipoate <=> Diphosphate + Lipoyl-AMP (R07770, EC 6.3.1.20). Catalysed by lipoate---protein ligase: HF024_01415.
* Linamarin <=> Acetone cyanohydrin. Linamarin + H2O <=> Acetone cyanohydrin + beta-D-Glucose (R10040, EC 3.2.1.21). Catalysed by beta-glucosidase: HF024_17880; beta-glucosidase: HF024_01475, HF024_03160.
* (S)-2-Aminobutanoate <=> 2-Oxobutanoate. (S)-2-Aminobutanoate + 2-Oxoglutarate <=> 2-Oxobutanoate + L-Glutamate (R10991, EC 2.6.1.42). Catalysed by branched-chain amino acid aminotransferase: HF024_08085.
* (R)-Lipoate <=> Enzyme N6-(lipoyl)lysine. ATP + (R)-Lipoate + [Lipoyl-carrier protein]-L-lysine <=> Protein N6-(lipoyl)lysine + AMP + Diphosphate (R11143, EC 6.3.1.20). Catalysed by lipoate---protein ligase: HF024_01415.
* (R)-Lipoate <=> Lipoylprotein. ATP + (R)-Lipoate + Glycine cleavage system H <=> Lipoylprotein + AMP + Diphosphate (R12433, EC 6.3.1.20). Catalysed by lipoate---protein ligase: HF024_01415.
* Dihydrolipoate <=> Dihydrolipoyl-AMP. ATP + Dihydrolipoate <=> Dihydrolipoyl-AMP + Diphosphate (R12434). Catalysed by lipoate---protein ligase: HF024_01415.
* Daidzin <=> Daidzein. Daidzin + H2O <=> Daidzein + beta-D-Glucose (R13051, EC 3.2.1.21). Catalysed by beta-glucosidase: HF024_17880; beta-glucosidase: HF024_01475, HF024_03160.

Other genes on the map
* atpB (HF024_04280): F-type H+-transporting ATPase subunit a [K02108]
* atpB (HF024_06615): F-type H+-transporting ATPase subunit a [K02108]
* atpE (HF024_06620): F-type H+-transporting ATPase subunit c [K02110]
* atpD (HF024_06645): F-type H+/Na+-transporting ATPase subunit beta [K02112; EC 7.1.2.2, 7.2.2.1]
* ctaD (HF024_11485): cytochrome c oxidase subunit I [K02274; EC 7.1.1.9]
* coxB (HF024_11490): cytochrome c oxidase subunit II [K02275; EC 7.1.1.9]
* nagB (HF024_14350): glucosamine-6-phosphate deaminase [K02564; EC 3.5.99.6]
* HF024_11455: c-type cytochrome [K03889; EC 7.1.1.8]
* HF024_10180: D-alanyl-D-alanine carboxypeptidase [K07258; EC 3.4.16.4]
* HF024_01505: M15 family metallopeptidase [K07260; EC 3.4.17.14]

Modules complete in this genome
* Valine/isoleucine biosynthesis, pyruvate => valine / 2-oxobutanoate => isoleucine (M00019)
* Serine biosynthesis, glycerate-3P => serine (M00020)
* Cysteine biosynthesis, serine => cysteine (M00021)
* Shikimate pathway, phosphoenolpyruvate + erythrose-4P => chorismate (M00022)
* GABA (gamma-Aminobutyrate) shunt (M00027)
* Riboflavin biosynthesis, plants and bacteria, GTP => riboflavin/FMN/FAD (M00125)
* Histidine biosynthesis, PRPP => histidine (M00026)
* Ornithine biosynthesis, glutamate => ornithine (M00028)
* Methionine degradation (M00035)
* De novo purine biosynthesis, PRPP + glutamine => IMP (M00048)
* Adenine ribonucleotide biosynthesis, IMP => ADP,ATP (M00049)
* Polyamine biosynthesis, arginine => ornithine => putrescine (M00134)
* Histidine degradation, histidine => N-formiminoglutamate => glutamate (M00045)
* Succinate dehydrogenase, prokaryotes (M00149)
* Citrate cycle, first carbon oxidation, oxaloacetate => 2-oxoglutarate (M00010)
* Citrate cycle, second carbon oxidation, 2-oxoglutarate => oxaloacetate (M00011)
* Glycolysis, core module involving three-carbon compounds (M00002)
* Gluconeogenesis, oxaloacetate => fructose-6P (M00003)
* Pentose phosphate pathway (Pentose phosphate cycle) (M00004)
* PRPP biosynthesis, ribose-5P => PRPP (M00005)
* Pentose phosphate pathway, oxidative phase, glucose-6P => ribulose-5P (M00006)
* Glycolysis (Embden-Meyerhof pathway), glucose => pyruvate (M00001)
* Pantothenate biosynthesis, valine/L-aspartate => pantothenate (M00119)
* Pentose phosphate pathway, non-oxidative phase, fructose-6P => ribose-5P (M00007)
* Citrate cycle (TCA cycle, Krebs cycle) (M00009)
* Proline biosynthesis, glutamate => proline (M00015)
* Lysine biosynthesis, succinyl-DAP pathway, aspartate => lysine (M00016)
* Methionine biosynthesis, aspartate => homoserine => methionine (M00017)
* Threonine biosynthesis, aspartate => homoserine => threonine (M00018)
* Coenzyme A biosynthesis, pantothenate => CoA (M00120)
* C5 isoprenoid biosynthesis, non-mevalonate pathway (M00096)
* Cytochrome bc1 complex respiratory unit (M00151)
* Cytochrome c oxidase, prokaryotes (M00155)
* UDP-Glc biosynthesis, Glc => UDP-Glc (M00549)
* Glycine cleavage system (M00621)
* Galactose degradation, Leloir pathway, galactose => alpha-D-glucose-1P (M00632)
* UDP-Gal biosynthesis, Gal => UDP-Gal (M00554)
* Isoleucine biosynthesis, threonine => 2-oxobutanoate => isoleucine (M00570)
* F-type ATPase, prokaryotes and chloroplasts (M00157)
* Phosphate acetyltransferase-acetate kinase pathway, acetyl-CoA => acetate (M00579)
* Leucine biosynthesis, 2-oxoisovalerate => 2-oxoisocaproate (M00432)
* Pyruvate oxidation, pyruvate => acetyl-CoA (M00307)
* dTDP-L-Rha biosynthesis, Glc-1P => dTDP-L-Rha (M00793)
* Lipoic acid biosynthesis, plants and bacteria, octanoyl-ACP => dihydrolipoyl-E2/H (M00881)
* Pyrimidine deoxyribonucleotide biosynthesis, UDP => dTTP (M00938)
* Proline degradation, proline => glutamate (M00970)
* UDP-GlcNAc biosynthesis, prokaryotes, Fru-6P => UDP-GlcNAc (M00909)
* Pyridoxal phosphate biosynthesis, R5P + glyceraldehyde-3P + glutamine => pyridoxal-P (M00916)
* UDP-MurNAc biosynthesis, Fru-6P => UDP-MurNAc (M00995)
* Ornithine-ammonia cycle (M00978)
* Methylcitrate cycle (M00982)
* GDP-Man biosynthesis, Fru-6P => GDP-Man (M01000)

Related pathways
* Glycolysis / Gluconeogenesis; Citrate cycle (TCA cycle); Pentose phosphate pathway; Pentose and glucuronate interconversions; Fructose and mannose metabolism; Galactose metabolism; Ascorbate and aldarate metabolism; Fatty acid biosynthesis; Fatty acid degradation; Ubiquinone and other terpenoid-quinone biosynthesis; Oxidative phosphorylation; Arginine biosynthesis; Purine metabolism; Pyrimidine metabolism; Alanine, aspartate and glutamate metabolism; Glycine, serine and threonine metabolism; Monobactam biosynthesis; Cysteine and methionine metabolism; Valine, leucine and isoleucine degradation; Valine, leucine and isoleucine biosynthesis; Lysine biosynthesis; Lysine degradation; Penicillin and cephalosporin biosynthesis; Arginine and proline metabolism; Carbapenem biosynthesis; Histidine metabolism; Tyrosine metabolism; Phenylalanine metabolism; Chlorocyclohexane and chlorobenzene degradation; Benzoate degradation; Tryptophan metabolism; Phenylalanine, tyrosine and tryptophan biosynthesis; Novobiocin biosynthesis; beta-Alanine metabolism; Taurine and hypotaurine metabolism; Selenocompound metabolism; Cyanoamino acid metabolism; D-Amino acid metabolism; Glutathione metabolism; Starch and sucrose metabolism; Other glycan degradation; Other types of O-glycan biosynthesis; Mannose type O-glycan biosynthesis; Amino sugar and nucleotide sugar metabolism; Streptomycin biosynthesis; Polyketide sugar unit biosynthesis; Acarbose and validamycin biosynthesis; O-Antigen nucleotide sugar biosynthesis; O-Antigen repeat unit biosynthesis; Exopolysaccharide biosynthesis; Peptidoglycan biosynthesis; Teichoic acid biosynthesis; Glycerolipid metabolism; Inositol phosphate metabolism; Glycerophospholipid metabolism; alpha-Linolenic acid metabolism; Sphingolipid metabolism; Pyruvate metabolism; Xylene degradation; Chloroalkane and chloroalkene degradation; Naphthalene degradation; Aminobenzoate degradation; Glyoxylate and dicarboxylate metabolism; Propanoate metabolism; Styrene degradation; Butanoate metabolism; C5-Branched dibasic acid metabolism; One carbon pool by folate; Methane metabolism; Carbon fixation by Calvin cycle; Other carbon fixation pathways; Thiamine metabolism; Riboflavin metabolism; Vitamin B6 metabolism; Nicotinate and nicotinamide metabolism; Pantothenate and CoA biosynthesis; Biotin metabolism; Lipoic acid metabolism; Folate biosynthesis; Porphyrin metabolism; Terpenoid backbone biosynthesis; Limonene degradation; Carotenoid biosynthesis; Pinene, camphor and geraniol degradation; Nitrogen metabolism; Sulfur metabolism; Caprolactam degradation; Degradation of flavonoids; Biosynthesis of various plant secondary metabolites; Biosynthesis of unsaturated fatty acids
